Butanoate metabolism in Escherichia coli 180050
Subsystem of AGORA2 Escherichia coli 180050, a genome-scale metabolic model of Escherichia coli 180050, version 2.01. It holds 10 reactions and 10 genes.

- (S)-3-hydroxybutanoyl-CoA(4-) ⇌ (R)-3-hydroxybutanoyl-CoA(4-) in the cytosol. (S)-3-Hydroxybutanoyl-coa[c] 3-epimerase (EC 5.1.2.3), encoded by (EC180050_RS13550 or EC180050_RS21580) or (EC180050_RS21580 or EC180050_RS13550).
- Acetoacetyl-CoA + Acetate ⇌ Acetoacetate + Acetyl-CoA in the cytosol. Acetyl-CoA:acetoacetyl-CoA transferase, reversible (EC 2.8.3.8), encoded by EC180050_RS12965 and EC180050_RS12960.
- (R)-3-hydroxybutyrate + NAD+ ⇌ Acetoacetate + H+ + NADH in the cytosol. (R)-3-Hydroxybutanoate:NAD+ oxidoreductase (EC 1.1.1.30), encoded by EC180050_RS15470.
- Acetate + Butanoyl-CoA ⇌ Acetyl-CoA + Butyrate in the cytosol. Acetyl-CoA:butyrate-CoA transferase, reversible (EC 2.8.3.8), encoded by EC180050_RS12960 and EC180050_RS12965.
- FAD + glutaryl-CoA(5-) + H+ → crotonoyl-CoA(4-) + CO2 + FADH2 in the cytosol. glutaryl-CoA dehydrogenase (EC 1.3.8.6), no gene assigned.
- crotonoyl-CoA(4-) + H+ + NADH ⇌ Butanoyl-CoA + NAD+ in the cytosol. acyl-CoA dehydrogenase (butanoyl-CoA) (EC 1.3.8.1), encoded by EC180050_RS01665.
- Butanoyl-CoA + FAD → crotonoyl-CoA(4-) + FADH2 in the cytosol. acyl-CoA dehydrogenase (butanoyl-CoA), encoded by WP_001742593.1.
- D-Malate + NAD+ → CO2 + NADH + Pyruvate in the cytosol. malate decarboxylating oxidoreductase (decarboxylating) (EC 1.1.1.83), encoded by EC180050_RS10685 and EC180050_RS10685.
- H2O + NAD+ + Succinic semialdehyde ⇌ 2 H+ + NADH + Succinate in the cytosol. succinate-semialdehyde dehydrogenase (NAD), reversible (EC 1.2.1.16, 1.2.1.24), encoded by EC180050_RS08825.
- H2O + NADP+ + Succinic semialdehyde ⇌ 2 H+ + NADPH + Succinate in the cytosol. succinate-semialdehyde dehydrogenase (NADP), reversible (EC 1.2.1.16), encoded by EC180050_RS15095.

Genes: EC180050_RS13550, EC180050_RS21580, EC180050_RS12965, EC180050_RS12960, EC180050_RS01665, WP_001742593.1, EC180050_RS15470, EC180050_RS10685, EC180050_RS08825, EC180050_RS15095